One subsystem of 1111069.0 (lanl/friendlyNets), a genome-scale metabolic model of Thermus sp. CCB_US3_UF1: 9 reactions and 8 genes.
The model file names no subsystems; reactions are grouped by the subsystem or pathway that their identifiers have in BiGG, VMH, KEGG or MetaCyc, so a group may be only a fragment of its pathway.

1. N-Acetyl-D-glucosamine-6-phosphate amidohydrolase, EC 3.5.1.25
   N-Acetyl-D-glucosamine 6-phosphate + H2O ⇌ Acetate + D-Glucosamine phosphate  (cytosol)
   Genes: AEV16314.1

2. D-glucosamine-6-phosphate aminohydrolase (ketol isomerizing), EC 3.5.99.6
   H2O + D-Glucosamine phosphate → NH3 + D-fructose-6-phosphate  (cytosol)
   Genes: AEV16821.1

3. D-Glucosamine 1-phosphate 1,6-phosphomutase, EC 5.4.2.10
   D-Glucosamine1-phosphate ⇌ D-Glucosamine phosphate  (cytosol)
   Genes: AEV16471.1 or AEV16745.1

4. UDP-N-acetylmuramate:NADP+ oxidoreductase, EC 1.1.1.158, 1.3.1.98
   NADP + UDP-MurNAc ⇌ UDP-N-acetylglucosamine enolpyruvate + NADPH + H+  (cytosol)
   Genes: AEV16085.1

5. Acetyl-CoA:D-glucosamine-1-phosphate N-acetyltransferase, EC 2.3.1.157
   D-Glucosamine1-phosphate + Acetyl-CoA → N-Acetyl-D-glucosamine1-phosphate + CoA + H+  (cytosol)
   Genes: AEV15462.1 and AEV15462.1

6. UTP:N-acetyl-alpha-D-glucosamine-1-phosphate uridylyltransferase, EC 2.7.7.23
   UTP + N-Acetyl-D-glucosamine1-phosphate → PPi + UDP-N-acetylglucosamine  (cytosol)
   Genes: AEV15462.1 and AEV15462.1

7. UDP-N-acetyl-D-glucosamine 2-epimerase, EC 3.2.1.183, 5.1.3.14
   H2O + UDP-N-acetylglucosamine → N-Acetyl-D-mannosamine + UDP  (cytosol)
   Genes: AEV15738.1

8. UDP-N-acetyl-D-glucosamine 2-epimerase, EC 5.1.3.14
   UDP-N-acetylglucosamine ⇌ UDP-N-acetyl-D-mannosamine  (cytosol)
   Genes: AEV15738.1

9. Phosphoenolpyruvate:UDP-N-acetyl-D-glucosamine 1-carboxyvinyl-transferase, EC 2.5.1.7
   UDP-N-acetylglucosamine + Phosphoenolpyruvate → Phosphate + UDP-N-acetylglucosamine enolpyruvate  (cytosol)
   Genes: AEV16889.1

Subsystem: Amino sugar and nucleotide sugar metabolism